Pathway: alpha-Linolenic acid metabolism - Helicobacter pylori XZ274
KEGG pathway hey00592
Organism: Helicobacter pylori XZ274 (Prokaryotes > Bacteria > Campylobacterota > Helicobacter)
Genes are placed on KEGG's reference pathway by orthology. The organism may not use every step.
Class: Metabolism > Lipid metabolism

Reactions:
Phosphatidylcholine => (9Z,12Z,15Z)-Octadecatrienoic acid. Phosphatidylcholine + H2O <=> 1-Acyl-sn-glycero-3-phosphocholine + (9Z,12Z,15Z)-Octadecatrienoic acid (R07859, EC 3.1.1.4). Catalysed by phospholipase A1/A2: MWE_1025.
Phosphatidylcholine => (9Z,12Z,15Z)-Octadecatrienoic acid. Phosphatidylcholine + H2O <=> 2-Acyl-sn-glycero-3-phosphocholine + (9Z,12Z,15Z)-Octadecatrienoic acid (R07860, EC 3.1.1.32). Catalysed by phospholipase A1/A2: MWE_1025.
